leucine degradation I in an organism or community that the file does not name
Subsystem of Oxford Tomato Core Model (ljs1002/Shameer-et-al-Predicting-metabolism-during-growth-by-osmotic-cell-expansion), a genome-scale metabolic model of an organism or community that the file does not name. It holds 6 reactions.

reaction | equation | compartment | EC | gene rule | PMID
BRANCHED_CHAINAMINOTRANSFERLEU_RXN_m: BRANCHED-CHAINAMINOTRANSFERLEU-RXN:Branched-chain amino acid aminotransferase | 2-KETOGLUTARATE + L-Leucine <-> L-Glutamate + 2K-4CH3-PENTANOATE | mitochondrion | 2.6.1.42 | - | -
2KETO_4METHYL_PENTANOATE_DEHYDROG_RXN_m: 2KETO-4METHYL-PENTANOATE-DEHYDROG-RXN:NIL | 2K-4CH3-PENTANOATE + CO-A + NAD -> ISOVALERYL-COA + NADH + CARBON-DIOXIDE | mitochondrion | - | - | -
BRANCHED_CHAINAMINOTRANSFERLEU_RXN_p: BRANCHED-CHAINAMINOTRANSFERLEU-RXN:Branched-chain amino acid aminotransferase | L-Leucine + 2-KETOGLUTARATE <-> L-Glutamate + 2K-4CH3-PENTANOATE | plastid | 2.6.1.42 | - | -
METHYLCROTONYL_COA_CARBOXYLASE_RXN_m: METHYLCROTONYL-COA-CARBOXYLASE-RXN:Methylcrotonyl-CoA carboxylase | 0.9 ATP + 3-METHYL-CROTONYL-COA + 0.1 aATP + H2CO3 -> TRANS-3-METHYL-GLUTACONYL-COA + 0.2 aADP + Pi + 0.8 ADP + 0.6 H+ | mitochondrion | 6.4.1.4 | - | -
METHYLGLUTACONYL_COA_HYDRATASE_RXN_m: METHYLGLUTACONYL-COA-HYDRATASE-RXN:Methylglutaconyl-CoA hydratase | TRANS-3-METHYL-GLUTACONYL-COA + H2O -> 3-HYDROXY-3-METHYL-GLUTARYL-COA | mitochondrion | 4.2.1.18 | - | -
HYDROXYMETHYLGLUTARYL_COA_LYASE_RXN_m: HYDROXYMETHYLGLUTARYL-COA-LYASE-RXN:Hydroxymethylglutaryl-CoA lyase | 3-HYDROXY-3-METHYL-GLUTARYL-COA -> 3-KETOBUTYRATE + ACETYL-COA | mitochondrion | 4.1.3.4 | - | -